One subsystem of blankName (saracardoso/Metabolic_Models), a genome-scale metabolic model of Homo sapiens: 40 reactions and 39 genes.

1. MAR03877, EC 3.3.1.1
   H2O + SAH -> adenosine + homocysteine  (cytosol)
   Genes: AHCY or AHCYL2 or AHCYL1
   Evidence: PMID 8093102
   KEGG R00192; MetaNetX MNXR95492 Closed in the default model.

2. MAR03879, EC 4.2.1.22
   homocysteine + serine -> H2O + L-cystathionine  (cytosol)
   Genes: CBS
   Evidence: PMID 681363
   Rhea 10113, 10112; KEGG R01290; MetaNetX MNXR97019

3. MAR03881, EC 4.4.1.1
   H2O + L-cystathionine -> 2-oxobutyrate + cysteine + H+ + NH3  (cytosol)
   Genes: CTH
   Evidence: PMID 10212249, 629532
   Rhea 14006, 14005; KEGG R01001; MetaNetX MNXR97012 Closed in the default model.

4. MAR03912, EC 2.6.1.1, 2.6.1.3
   AKG + cysteine <-> glutamate + mercaptopyruvate  (cytosol)
   Genes: GOT1 or GOT2
   Evidence: PMID 7426616, 7719646
   KEGG R00895; MetaNetX MNXR96990

5. MAR05391, EC 2.6.1.5
   4-methylthio-2-oxobutanoic acid + glutamate -> AKG + methionine  (cytosol)
   Genes: TAT
   KEGG R07396; MetaNetX MNXR95923 Closed in the default model.

6. MAR08066, EC 2.6.1.1, 2.6.1.3
   3-sulfopyruvate + glutamate <-> AKG + L-cysteate  (cytosol)
   Genes: GOT1 or GOT2
   KEGG R02433; MetaNetX MNXR95161

7. MAR03875, EC 2.5.1.6
   ATP + H2O + methionine -> Pi + PPi + SAM  (cytosol)
   Genes: MAT2B or MAT1A or MAT2A
   Evidence: PMID 7213623
   KEGG R00177; MetaNetX MNXR101407

8. MAR05390, EC 1.4.3.2
   H2O + methionine + O2 -> 4-methylthio-2-oxobutanoic acid + H+ + H2O2 + NH3  (cytosol)
   Genes: IL4I1
   KEGG R00648; MetaNetX MNXR101478 Closed in the default model.

9. Methionine Transaminase, EC 3.1.1.3
   methionine + pyruvate -> alanine + 4-Methyl-Thio-Oxo-Butyrate  (cytosol)
   Evidence: PMID 1770796, 3689352, 7848263, 619045 Closed in the default model.

10. Methionine Decarboxylase, EC 3.1.1.3
   H+ + 4-Methyl-Thio-Oxo-Butyrate -> CO2 + 3-Methyl-Thio-Propionate  (cytosol)
   Evidence: PMID 100496, 619045 Closed in the default model.

11. MAR03928, EC 2.8.1.2
   H+ + mercaptopyruvate + sulfite -> H2S2O3 + pyruvate  (cytosol)
   Genes: MPST or TST
   Evidence: PMID 1953758, 851908
   KEGG R03105; MetaNetX MNXR105354, MNXR107950 Closed in the default model.

12. L-Cysteine L-Homocysteine-Lyase (Deaminating), EC 4.4.1.1
   cysteine + H2O <-> H+ + H2S + NH4+ + pyruvate  (cytosol)
   Genes: CTH
   Evidence: PMID 10212249, 629532
   MetaNetX MNXR105313

13. MAR04323, EC 4.2.1.22
   H+ + H2S + serine -> cysteine + H2O  (cytosol)
   Genes: CBS
   Evidence: PMID 681363
   KEGG R00891; MetaNetX MNXR105314, MNXR96986 Closed in the default model.

14. MAR03996, EC 1.8.1.6
   cystine + H+ + NADH <-> 2 cysteine + NAD+  (cytosol)
   KEGG R00892; MetaNetX MNXR106737

15. MAR04302, EC 4.4.1.1, 4.4.1.8
   cysteine + H2O -> 2 H+ + H2S + NH3 + pyruvate  (cytosol)
   Genes: CTH
   Evidence: PMID 10212249, 629532
   KEGG R00782; MetaNetX MNXR105313, MNXR96994 Closed in the default model.

16. MAR08685
   3-mercaptolactate + cysteine + NAD+ -> 3-mercaptolactate-cysteine-disulfide + H+ + NADH  (cytosol)
   MetaNetX MNXR101418 Closed in the default model.

17. Formation of Sulfocysteine
   cysteine + H+ + sulfite -> S-Sulfo-L-Cysteine  (cytosol)
   Evidence: PMID 2621485
   MetaNetX MNXR104355 Closed in the default model.

18. MAR06515, EC 2.8.1.2
   mercaptopyruvate + sulfite -> pyruvate + thiosulfate  (cytosol)
   Genes: MPST or TST
   KEGG R03105; MetaNetX MNXR107950

19. MAR06518, EC 2.8.1.2
   hydrogen-cyanide + mercaptopyruvate -> H+ + pyruvate + thiocyanate  (cytosol)
   Genes: MPST or TST
   KEGG R03106; MetaNetX MNXR101422

20. MAR03917, EC 2.1.1.13
   5-methyl-THF + homocysteine -> H+ + methionine + THF  (cytosol)
   Genes: MTR
   Evidence: PMID 7961628, 9013615
   KEGG R00946; MetaNetX MNXR101481

21. MAR03920, EC 3.1.1.2
   H2O + homocysteine-thiolactone <-> H+ + homocysteine  (cytosol)
   Genes: PON1 or PON3 or PON2
   Evidence: PMID 12234471, 11226414
   MetaNetX MNXR103581

22. Formation of Homocystine
   2 GSH + L-Homocystine <-> GSSG + 2 homocysteine  (cytosol)
   Evidence: PMID 6808450, 24302617

23. MAR03919, EC 3.5.1.14
   H2O + N-acetylmethionine -> acetate + methionine  (cytosol)
   Genes: ABHD14A-ACY1 or ACY1
   Evidence: PMID 9518469
   MetaNetX MNXR103709 Closed in the default model.

24. MAR03995, EC 1.8.1.9
   cystine + H+ + NADPH -> 2 cysteine + NADP+  (cytosol)
   Genes: ATG9B or TXNRD2 or TXNRD3 or TXNRD1
   Evidence: PMID 18042542
   KEGG R00116; MetaNetX MNXR105303 Closed in the default model.

25. MAR05381
   PAPS + thioredoxin -> 2 H+ + oxidized thioredoxin + PAP + sulfite  (cytosol)
   Genes: SULT1A3
   KEGG R02021; MetaNetX MNXR102376

26. MAR05385, EC 5.3.1.23
   methylthioribose-1p -> S-methyl-5-thio-D-ribulose-1-phosphate  (cytosol)
   Genes: MRI1
   Rhea 19990, 19989; KEGG R04420; MetaNetX MNXR101759

27. MAR05386, EC 4.2.1.109
   S-methyl-5-thio-D-ribulose-1-phosphate -> 2,3-diketo-5-methylthiopentyl-1-phosphate + H2O  (cytosol)
   Genes: APIP
   KEGG R07392; MetaNetX MNXR101445

28. Acireductone Synthase, EC 3.1.3.77
   2,3-diketo-5-methylthiopentyl-1-phosphate + H2O -> 1,2-dihydroxy-5-(methylthio)pent-1-en-3-one + Pi  (cytosol)
   Genes: ENOPH1
   Evidence: PMID 21749716
   KEGG R07395; MetaNetX MNXR126089

29. Acireductone Dixoygenase 1, EC 1.13.11.54
   1,2-dihydroxy-5-(methylthio)pent-1-en-3-one + O2 -> 4-methylthio-2-oxobutanoic acid + formate + 2 H+  (cytosol)
   Genes: ADI1
   Evidence: PMID 21749716
   Rhea 24505, 24504; KEGG R07364; MetaNetX MNXR95227

30. MAR05418, EC 2.3.1.1
   CoA + H+ + N-acetylmethionine -> acetyl-CoA + methionine  (mitochondria)
   Genes: NAGS
   Evidence: PMID 12594532, 12459178
   MetaNetX MNXR103591 Closed in the default model.

31. MAR05419, EC 2.3.1.1
   CoA + H+ + N-acetyl-L-cysteine <-> acetyl-CoA + cysteine  (mitochondria)
   Genes: NAGS
   Evidence: PMID 8898873, 7126172
   MetaNetX MNXR103637

32. MAR06519, EC 1.1.1.27
   3-mercaptolactate + NAD+ -> H+ + mercaptopyruvate + NADH  (cytosol)
   Genes: LDHB or UEVLD or LDHC or LDHAL6A or LDHAL6B
   KEGG R03104; MetaNetX MNXR107949 Closed in the default model.

33. MAR06520, EC 2.8.1.1
   hydrogen-cyanide + thiosulfate -> H+ + sulfite + thiocyanate  (mitochondria)
   Genes: MPST or TST
   Evidence: PMID 1953758, 9070219
   KEGG R01931; MetaNetX MNXR96956 Closed in the default model.

34. MAR04189, EC 1.8.3.1
   H2O + O2 + sulfite -> H2O2 + sulfate  (mitochondria)
   Genes: SUOX
   Evidence: PMID 12763039, 16475804, 17459792
   Rhea 24601, 24600; KEGG R00533; MetaNetX MNXR104649 Closed in the default model.

35. MAR08062
   dehydroalanine + NADPH + PAPS -> L-cysteate + NADP+ + PAP  (cytosol)
   Genes: SULT1A3
   MetaNetX MNXR94779 Closed in the default model.

36. MAR08068, EC 1.1.1.37
   (S)-3-sulfolactate + NAD+ <-> 3-sulfopyruvate + H+ + NADH  (cytosol)
   Genes: MDH1 or MDH1B
   Rhea 28197, 28194; KEGG R05693; MetaNetX MNXR104442

37. MAR08069, EC 1.1.1.37
   (S)-3-sulfolactate + NAD+ <-> 3-sulfopyruvate + H+ + NADH  (mitochondria)
   Genes: MDH2
   Rhea 28197, 28194; KEGG R05693; MetaNetX MNXR104442

38. MAR08067, EC 2.6.1.1, 2.6.1.3
   3-sulfopyruvate + glutamate <-> AKG + L-cysteate  (mitochondria)
   Genes: GOT2
   KEGG R02433; MetaNetX MNXR95161

39. MAR08682
   cystine + 2 GSH -> 2 cysteine + GSSG  (cytosol)
   MetaNetX MNXR97000 Closed in the default model.

40. Hypotaurine Oxidase, Extracellular
   O2 + 2 hypotaurine -> 2 taurine  (extracellular)
   MetaNetX MNXR100764 Closed in the default model.

Subsystem: Cysteine and methionine metabolism